A KEGG organism pathway
Organism: Ruminococcus sp. SR1/5 (Prokaryotes > Bacteria > Clostridia > Ruminococcus)
The steps and any description are KEGG's general ones. This genome's genes are matched to them by orthology.
Only part of this genome's gene assignments is listed here.

## Reaction sequence 1
(1) D-Fructose 6-phosphate + D-Glyceraldehyde 3-phosphate <=> D-Erythrose 4-phosphate + D-Xylulose 5-phosphate (R01067, EC 2.2.1.1). Catalysed by transketolase: CK1_17260, CK1_17270.
(2) D-Erythrose 4-phosphate + D-Fructose 6-phosphate <=> Sedoheptulose 7-phosphate + D-Glyceraldehyde 3-phosphate. Sedoheptulose 7-phosphate + D-Glyceraldehyde 3-phosphate <=> D-Erythrose 4-phosphate + D-Fructose 6-phosphate (R08575, EC 2.2.1.2). Catalysed by transaldolase: CK1_17250.
(3) Sedoheptulose 7-phosphate + D-Glyceraldehyde 3-phosphate <=> D-Ribose 5-phosphate + D-Xylulose 5-phosphate (R01641, EC 2.2.1.1). Catalysed by transketolase: CK1_17260, CK1_17270.
(4) D-Xylulose 5-phosphate <=> D-Ribulose 5-phosphate. D-Ribulose 5-phosphate <=> D-Xylulose 5-phosphate (R01529, EC 5.1.3.1). Catalysed by ribulose-phosphate 3-epimerase: CK1_22650.
(5) D-Ribulose 5-phosphate <=> D-Ribose 5-phosphate. D-Ribose 5-phosphate <=> D-Ribulose 5-phosphate (R01056, EC 5.3.1.6). Catalysed by ribose 5-phosphate isomerase B: CK1_36120.

## Reaction sequence 2
(1) Acetyl-CoA <=> Acetyl phosphate. Acetyl-CoA + Orthophosphate <=> CoA + Acetyl phosphate (R00230, EC 2.3.1.8). Catalysed by phosphate acetyltransferase: CK1_12040.
(2) Acetyl phosphate <=> Acetate. ATP + Acetate <=> ADP + Acetyl phosphate (R00315, EC 2.7.2.1). Catalysed by acetate kinase: CK1_12030.

## Reaction sequence 3 (genes listed for only part of it)
(1) CO2 + D-Ribulose 1,5-bisphosphate <=> 3-Phospho-D-glycerate. Reaction R00024.
(2) 3-Phospho-D-glycerate <=> 3-Phospho-D-glyceroyl phosphate. ATP + 3-Phospho-D-glycerate <=> ADP + 3-Phospho-D-glyceroyl phosphate (R01512, EC 2.7.2.3). Catalysed by phosphoglycerate kinase: CK1_33940.
(3) 3-Phospho-D-glyceroyl phosphate <=> D-Glyceraldehyde 3-phosphate. D-Glyceraldehyde 3-phosphate + Orthophosphate + NAD+ <=> 3-Phospho-D-glyceroyl phosphate + NADH + H+ (R01061, EC 1.2.1.12). Catalysed by glyceraldehyde 3-phosphate dehydrogenase (phosphorylating): CK1_33930.
(4) D-Glyceraldehyde 3-phosphate <=> Glycerone phosphate (R01015, EC 5.3.1.1). Catalysed by triosephosphate isomerase (TIM): CK1_33950.
(5) D-Glyceraldehyde 3-phosphate + Glycerone phosphate <=> D-Fructose 1,6-bisphosphate. D-Fructose 1,6-bisphosphate <=> Glycerone phosphate + D-Glyceraldehyde 3-phosphate (R01068, EC 4.1.2.13). Catalysed by fructose-bisphosphate aldolase, class II: CK1_01430, CK1_35770.
(6) D-Fructose 1,6-bisphosphate <=> D-Fructose 6-phosphate. D-Fructose 1,6-bisphosphate + H2O <=> D-Fructose 6-phosphate + Orthophosphate (R00762, EC 3.1.3.11). Catalysed by fructose-1,6-bisphosphatase III: CK1_00530.
(7) D-Fructose 6-phosphate + D-Glyceraldehyde 3-phosphate <=> D-Erythrose 4-phosphate + D-Xylulose 5-phosphate. Reaction R01067 (CK1_17260, CK1_17270), as in step 1 of reaction sequence 1.
(8) D-Erythrose 4-phosphate + Glycerone phosphate <=> Sedoheptulose 1,7-bisphosphate. Sedoheptulose 1,7-bisphosphate <=> Glycerone phosphate + D-Erythrose 4-phosphate (R01829, EC 4.1.2.13). Catalysed by fructose-bisphosphate aldolase, class II: CK1_01430, CK1_35770.
(9) From the product of step 7: D-Erythrose 4-phosphate + D-Fructose 6-phosphate <=> Sedoheptulose 7-phosphate + D-Glyceraldehyde 3-phosphate. Reaction R08575 (CK1_17250), as in step 2 of reaction sequence 1.
(10) From the product of step 8: Sedoheptulose 1,7-bisphosphate <=> Sedoheptulose 7-phosphate. Reaction R01845.
(11) Sedoheptulose 7-phosphate + D-Glyceraldehyde 3-phosphate <=> D-Ribose 5-phosphate + D-Xylulose 5-phosphate. Reaction R01641 (CK1_17260, CK1_17270), as in step 3 of reaction sequence 1.
(12) D-Ribose 5-phosphate <=> D-Ribulose 5-phosphate. Reaction R01056 (CK1_36120), as in step 5 of reaction sequence 1.
(13) From the product of step 11: D-Xylulose 5-phosphate <=> D-Ribulose 5-phosphate. Reaction R01529 (CK1_22650), as in step 4 of reaction sequence 1.
(14) D-Ribulose 5-phosphate <=> D-Ribulose 1,5-bisphosphate. Reaction R01523.

## Reaction sequence 4 (genes listed for only part of it)
(1) beta-D-Glucose 6-phosphate <=> D-Glucono-1,5-lactone 6-phosphate. Reaction R02736 or R10907.
(2) D-Glucono-1,5-lactone 6-phosphate <=> 6-Phospho-D-gluconate. D-Glucono-1,5-lactone 6-phosphate + H2O <=> 6-Phospho-D-gluconate (R02035, EC 3.1.1.31). Catalysed by 6-phosphogluconolactonase: CK1_12280.
(3) 6-Phospho-D-gluconate <=> D-Ribulose 5-phosphate. Reaction R01528 or R10221.
(4) D-Ribulose 5-phosphate <=> D-Xylulose 5-phosphate. Reaction R01529 (CK1_22650), as in step 4 of reaction sequence 1.
(5) From the product of step 3: D-Ribulose 5-phosphate <=> D-Ribose 5-phosphate. Reaction R01056 (CK1_36120), as in step 5 of reaction sequence 1.
(6) D-Ribose 5-phosphate + D-Xylulose 5-phosphate <=> Sedoheptulose 7-phosphate + D-Glyceraldehyde 3-phosphate. Reaction R01641 (CK1_17260, CK1_17270), as in step 3 of reaction sequence 1.
(7) Sedoheptulose 7-phosphate + D-Glyceraldehyde 3-phosphate <=> D-Erythrose 4-phosphate + D-Fructose 6-phosphate. Reaction R08575 (CK1_17250), as in step 2 of reaction sequence 1.
(8) D-Erythrose 4-phosphate + D-Xylulose 5-phosphate <=> D-Fructose 6-phosphate + D-Glyceraldehyde 3-phosphate. Reaction R01067 (CK1_17260, CK1_17270), as in step 1 of reaction sequence 1.
(9) D-Fructose 6-phosphate <=> alpha-D-Glucose 6-phosphate. alpha-D-Glucose 6-phosphate <=> D-Fructose 6-phosphate (R13199, EC 5.3.1.9). Catalysed by glucose-6-phosphate isomerase: CK1_11290.
(10) alpha-D-Glucose 6-phosphate <=> beta-D-Glucose 6-phosphate (R02739, EC 5.3.1.9). Catalysed by glucose-6-phosphate isomerase: CK1_11290.

## Reaction sequence 5 (genes listed for only part of it)
(1) CO2 <=> CO. CO + H2O + 2 Oxidized ferredoxin <=> CO2 + 2 Reduced ferredoxin + 2 H+ (R07157, EC 1.2.7.4). Catalysed by anaerobic carbon-monoxide dehydrogenase catalytic subunit: CK1_12690.
(2) From the substrate of step 1: CO2 <=> Formate. Reaction R00134 or R12754.
(3) Formate + Tetrahydrofolate <=> 10-Formyltetrahydrofolate. Tetrahydrofolate + Formate + ATP <=> ADP + Orthophosphate + 10-Formyltetrahydrofolate (R00943, EC 6.3.4.3). Catalysed by formate--tetrahydrofolate ligase: CK1_12610, CK1_37300.
(4) 10-Formyltetrahydrofolate <=> 5,10-Methenyltetrahydrofolate. 5,10-Methenyltetrahydrofolate + H2O <=> 10-Formyltetrahydrofolate + H+ (R01655, EC 3.5.4.9). Catalysed by methylenetetrahydrofolate dehydrogenase (NADP+) / methenyltetrahydrofolate cyclohydrolase: CK1_12580.
(5) 5,10-Methenyltetrahydrofolate <=> 5,10-Methylenetetrahydrofolate. 5,10-Methylenetetrahydrofolate + NADP+ <=> 5,10-Methenyltetrahydrofolate + NADPH (R01220, EC 1.5.1.5). Catalysed by methylenetetrahydrofolate dehydrogenase (NADP+) / methenyltetrahydrofolate cyclohydrolase: CK1_12580.
(6) 5,10-Methylenetetrahydrofolate <=> 5-Methyltetrahydrofolate. 5-Methyltetrahydrofolate + NAD+ <=> 5,10-Methylenetetrahydrofolate + NADH + H+ (R07168, EC 1.5.1.54). Catalysed by methylenetetrahydrofolate reductase (NADH): CK1_12730, CK1_23530.
(7) CO + 5-Methyltetrahydrofolate <=> Tetrahydrofolate + Acetyl-CoA. 5-Methyltetrahydrofolate + Co(I) corrinoid protein + H+ <=> Methyl-Co(III) corrinoid protein + Tetrahydrofolate (R02289, EC 2.1.1.258). Catalysed by 5-methyltetrahydrofolate corrinoid/iron sulfur protein methyltransferase: CK1_05540, CK1_12640, CK1_29210. Then: Acetyl-CoA + Co(I) corrinoid protein + H+ <=> CO + Methyl-Co(III) corrinoid protein + CoA (R08433). Alternatively: Tetrahydrofolate + Acetyl-CoA <=> 5-Methyltetrahydrofolate + CoA + CO (R10243, EC 2.1.1.258). Catalysed by acetyl-CoA decarbonylase/synthase, CODH/ACS complex subunit delta: CK1_12660; acetyl-CoA decarbonylase/synthase, CODH/ACS complex subunit gamma: CK1_12650; 5-methyltetrahydrofolate corrinoid/iron sulfur protein methyltransferase: CK1_05540, CK1_12640, CK1_29210.

## Further reactions
Acetyl-CoA <=> Malonyl-CoA. ATP + Acetyl-CoA + HCO3- <=> ADP + Orthophosphate + Malonyl-CoA (R00742, EC 6.4.1.2). Catalysed by acetyl-CoA carboxylase, biotin carboxylase subunit: CK1_15650; acetyl-CoA carboxylase biotin carboxyl carrier protein: CK1_15620.
Fumarate <=> (S)-Malate. (S)-Malate <=> Fumarate + H2O (R01082, EC 4.2.1.2). Catalysed by fumarate hydratase subunit alpha: CK1_05150; fumarate hydratase subunit beta: CK1_05160.
Acetaldehyde <=> Acetyl-CoA. Acetaldehyde + CoA + NAD+ <=> Acetyl-CoA + NADH + H+ (R00228, EC 1.2.1.10). Catalysed by acetaldehyde dehydrogenase / alcohol dehydrogenase: CK1_24440.
Acetyl-CoA <=> Pyruvate. 2 Reduced ferredoxin + Acetyl-CoA + CO2 + 2 H+ <=> 2 Oxidized ferredoxin + Pyruvate + CoA (R01196, EC 1.2.7.1). Catalysed by pyruvate-ferredoxin/flavodoxin oxidoreductase: CK1_05800.
Acetyl-CoA <=> Pyruvate. Pyruvate + CoA + Oxidized flavodoxin <=> Acetyl-CoA + CO2 + Reduced flavodoxin (R10866, EC 1.2.8.1). Catalysed by pyruvate-ferredoxin/flavodoxin oxidoreductase: CK1_05800.
Pyruvate <=> Phosphoenolpyruvate. ATP + Pyruvate + Orthophosphate <=> AMP + Phosphoenolpyruvate + Diphosphate (R00206, EC 2.7.9.1). Catalysed by pyruvate, orthophosphate dikinase: CK1_19040.
2-Oxoglutarate <=> Isocitrate. Isocitrate + NADP+ <=> 2-Oxoglutarate + CO2 + NADPH + H+ (R00267, EC 1.1.1.42). Catalysed by isocitrate dehydrogenase: CK1_12380.
Isocitrate <=> cis-Aconitate. Isocitrate <=> cis-Aconitate + H2O (R01900, EC 4.2.1.3). Catalysed by aconitate hydratase: CK1_24610.
cis-Aconitate <=> Citrate. Citrate <=> cis-Aconitate + H2O (R01325, EC 4.2.1.3). Catalysed by aconitate hydratase: CK1_24610.
Oxaloacetate + Acetyl-CoA <=> Citrate. Citrate + CoA <=> Acetyl-CoA + H2O + Oxaloacetate (R00351, EC 2.3.3.1, 2.3.3.5). Catalysed by citrate synthase: CK1_01560, CK1_10810.
Isocitrate <=> Oxalosuccinate. Isocitrate + NADP+ <=> Oxalosuccinate + NADPH + H+ (R01899, EC 1.1.1.42). Catalysed by isocitrate dehydrogenase: CK1_12380.
Oxalosuccinate <=> 2-Oxoglutarate. Oxalosuccinate <=> 2-Oxoglutarate + CO2 (R00268, EC 1.1.1.42). Catalysed by isocitrate dehydrogenase: CK1_12380.
2-Oxoglutarate <=> L-Glutamate. L-Glutamate + NADP+ + H2O <=> 2-Oxoglutarate + Ammonia + NADPH + H+ (R00248, EC 1.4.1.13, 1.4.1.4). Catalysed by glutamate dehydrogenase (NADP+): CK1_01540; glutamate synthase (NADPH) large chain: CK1_18190; glutamate synthase (NADPH) small chain: CK1_18200.
D-Glycerate <=> 2-Phospho-D-glycerate. D-Glycerate + ATP <=> 2-Phospho-D-glycerate + ADP (R08572, EC 2.7.1.165). Catalysed by glycerate 2-kinase: CK1_15500.
2-Phospho-D-glycerate <=> Phosphoenolpyruvate. 2-Phospho-D-glycerate <=> Phosphoenolpyruvate + H2O (R00658, EC 4.2.1.11). Catalysed by enolase 1/2/3: CK1_01230, CK1_31180.
Coenzyme M 7-mercaptoheptanoylthreonine-phosphate heterodisulfide <=> Coenzyme B + Coenzyme M. Coenzyme B + Coenzyme M + 2 Oxidized ferredoxin <=> Coenzyme M 7-mercaptoheptanoylthreonine-phosphate heterodisulfide + 2 Reduced ferredoxin + 2 H+ (R11931, EC 1.8.7.3). Catalysed by heterodisulfide reductase subunit B2: CK1_05040; heterodisulfide reductase subunit C2: CK1_05050.
Coenzyme M 7-mercaptoheptanoylthreonine-phosphate heterodisulfide <=> Coenzyme B + Coenzyme M. Coenzyme B + Coenzyme M + 2 Coenzyme F420 + 2 Reduced ferredoxin + 2 H+ <=> Coenzyme M 7-mercaptoheptanoylthreonine-phosphate heterodisulfide + 2 Reduced coenzyme F420 + 2 Oxidized ferredoxin (R11928, EC 1.8.98.4). Catalysed by heterodisulfide reductase subunit B2: CK1_05040; heterodisulfide reductase subunit C2: CK1_05050.
Coenzyme M 7-mercaptoheptanoylthreonine-phosphate heterodisulfide <=> Coenzyme B + Coenzyme M. Coenzyme B + Coenzyme M + 2 Reduced ferredoxin + 2 H+ <=> Coenzyme M 7-mercaptoheptanoylthreonine-phosphate heterodisulfide + 2 Oxidized ferredoxin + 2 Hydrogen (R11943, EC 1.8.98.5). Catalysed by heterodisulfide reductase subunit B2: CK1_05040; heterodisulfide reductase subunit C2: CK1_05050; F420-non-reducing hydrogenase iron-sulfur subunit: CK1_05070.
Coenzyme M 7-mercaptoheptanoylthreonine-phosphate heterodisulfide <=> Coenzyme B + Coenzyme M. Coenzyme B + Coenzyme M + 2 Reduced ferredoxin + 2 CO2 + 2 H+ <=> Coenzyme M 7-mercaptoheptanoylthreonine-phosphate heterodisulfide + 2 Oxidized ferredoxin + 2 Formate (R11944, EC 1.8.98.6). Catalysed by formate dehydrogenase (coenzyme F420) beta subunit: CK1_05080; heterodisulfide reductase subunit B2: CK1_05040; heterodisulfide reductase subunit C2: CK1_05050; F420-non-reducing hydrogenase iron-sulfur subunit: CK1_05070.
Acetyl-CoA <=> 5-Methyl-5,6,7,8-tetrahydromethanopterin. Acetyl-CoA + 5,6,7,8-Tetrahydromethanopterin <=> CoA + 5-Methyl-5,6,7,8-tetrahydromethanopterin + CO (R09096). Catalysed by acetyl-CoA decarbonylase/synthase, CODH/ACS complex subunit delta: CK1_12660; acetyl-CoA decarbonylase/synthase, CODH/ACS complex subunit gamma: CK1_12650.
Cadaverine <=> 5-Aminopentanal. Cadaverine + 2-Oxoglutarate <=> 5-Aminopentanal + L-Glutamate (R12214, EC 2.6.1.82). Catalysed by putrescine aminotransferase: CK1_29070.
(2R)-3-Sulfolactate <=> 3-Sulfopyruvate. (2R)-3-Sulfolactate + NAD+ <=> 3-Sulfopyruvate + NADH + H+ (R07136, EC 1.1.1.337). Catalysed by L-2-hydroxycarboxylate dehydrogenase (NAD+): CK1_23260, CK1_39560.
L-Aspartate <=> 4-Phospho-L-aspartate. ATP + L-Aspartate <=> ADP + 4-Phospho-L-aspartate (R00480, EC 2.7.2.4). Catalysed by aspartate kinase: CK1_19250, CK1_24230.
4-Phospho-L-aspartate <=> L-Aspartate 4-semialdehyde. L-Aspartate 4-semialdehyde + Orthophosphate + NADP+ <=> 4-Phospho-L-aspartate + NADPH + H+ (R02291, EC 1.2.1.11). Catalysed by aspartate-semialdehyde dehydrogenase: CK1_17870.
L-Ribulose 5-phosphate <=> D-Xylulose 5-phosphate (R05850, EC 5.1.3.4). Catalysed by L-ribulose-5-phosphate 4-epimerase: CK1_30450.
3-Oxopropanoate <=> Acetyl-CoA. 3-Oxopropanoate + CoA + NAD+ <=> Acetyl-CoA + CO2 + NADH + H+ (R00705, EC 1.2.1.18, 1.2.1.27). Catalysed by malonate-semialdehyde dehydrogenase (acetylating) / methylmalonate-semialdehyde dehydrogenase: CK1_26700.
3-Oxopropanoate <=> Acetyl-CoA. 3-Oxopropanoate + CoA + NADP+ <=> Acetyl-CoA + CO2 + NADPH + H+ (R00706, EC 1.2.1.18). Catalysed by malonate-semialdehyde dehydrogenase (acetylating) / methylmalonate-semialdehyde dehydrogenase: CK1_26700.
D-Fructose 6-phosphate <=> D-Fructose 1,6-bisphosphate. ATP + D-Fructose 6-phosphate <=> ADP + D-Fructose 1,6-bisphosphate (R00756, EC 2.7.1.11). Catalysed by 6-phosphofructokinase 1: CK1_30390; ATP-dependent phosphofructokinase / diphosphate-dependent phosphofructokinase: CK1_17200, CK1_36540.
Oxaloacetate <=> Phosphoenolpyruvate. ATP + Oxaloacetate <=> ADP + Phosphoenolpyruvate + CO2 (R00341, EC 4.1.1.49). Catalysed by phosphoenolpyruvate carboxykinase (ATP): CK1_21490.
Sulfate <=> Adenylyl sulfate. ATP + Sulfate <=> Diphosphate + Adenylyl sulfate (R00529, EC 2.7.7.4). Catalysed by sulfate adenylyltransferase subunit 1: CK1_29040; sulfate adenylyltransferase subunit 2: CK1_29030.
Sulfite <=> Hydrogen sulfide. Hydrogen sulfide + 3 NADP+ + 3 H2O <=> Sulfite + 3 NADPH + 3 H+ (R00858, EC 1.8.1.2). Catalysed by anaerobic sulfite reductase subunit C: CK1_28960.
Adenylyl sulfate <=> Sulfite. AMP + Sulfite + FAD <=> Adenylyl sulfate + FADH2 (R08553, EC 1.8.99.2). Catalysed by adenylylsulfate reductase, subunit A: CK1_29010; adenylylsulfate reductase, subunit B: CK1_29020.
CO <=> Acetyl-CoA. Acetyl-CoA + Tetrahydrosarcinapterin <=> CoA + 5-Methyl-H4SPT + CO (R10219). Catalysed by acetyl-CoA decarbonylase/synthase, CODH/ACS complex subunit delta: CK1_12660; acetyl-CoA decarbonylase/synthase, CODH/ACS complex subunit gamma: CK1_12650.
Acetaldehyde <=> Acetate. Acetaldehyde + NAD+ + H2O <=> Acetate + NADH + H+ (R00710, EC 1.2.1.3). Catalysed by aldehyde dehydrogenase (NAD+): CK1_37570.
Acetylene <=> Ethylene. Acetylene + Reduced ferredoxin + 2 H+ + ATP + H2O <=> Ethylene + Oxidized ferredoxin + ADP + Orthophosphate (R05496, EC 1.18.6.1). Catalysed by nitrogenase iron protein NifH: CK1_21170.
Pyruvate <=> Phosphoenolpyruvate. ATP + Pyruvate <=> ADP + Phosphoenolpyruvate (R00200, EC 2.7.1.40). Catalysed by pyruvate kinase: CK1_12230.
L-Glutamate <=> L-Glutamine. 2 L-Glutamate + NADP+ <=> L-Glutamine + 2-Oxoglutarate + NADPH + H+ (R00114, EC 1.4.1.13). Catalysed by glutamate synthase (NADPH) large chain: CK1_18190; glutamate synthase (NADPH) small chain: CK1_18200.
L-Glutamate <=> L-Glutamyl-tRNA(Glu). tRNA(Glu) + L-Glutamate + ATP <=> L-Glutamyl-tRNA(Glu) + Diphosphate + AMP (R05578, EC 6.1.1.17). Catalysed by glutamyl-tRNA synthetase: CK1_01620.
L-Glutamyl-tRNA(Glu) <=> (S)-4-Amino-5-oxopentanoate. L-Glutamyl-tRNA(Glu) + NADPH + H+ <=> (S)-4-Amino-5-oxopentanoate + tRNA(Glu) + NADP+ (R04109, EC 1.2.1.70). Catalysed by glutamyl-tRNA reductase: CK1_12350.
(S)-4-Amino-5-oxopentanoate <=> 5-Aminolevulinate. 5-Aminolevulinate <=> (S)-4-Amino-5-oxopentanoate (R02272, EC 5.4.3.8). Catalysed by glutamate-1-semialdehyde 2,1-aminomutase: CK1_12290.
5-Aminolevulinate <=> Porphobilinogen. 2 5-Aminolevulinate <=> Porphobilinogen + 2 H2O (R00036, EC 4.2.1.24). Catalysed by porphobilinogen synthase: CK1_12300.
Porphobilinogen <=> Hydroxymethylbilane. 4 Porphobilinogen + H2O <=> Hydroxymethylbilane + 4 Ammonia (R00084, EC 2.5.1.61). Catalysed by hydroxymethylbilane synthase: CK1_12320.
Hydroxymethylbilane <=> Uroporphyrinogen III. Hydroxymethylbilane <=> Uroporphyrinogen III + H2O (R03165, EC 4.2.1.75). Catalysed by uroporphyrinogen III methyltransferase / synthase: CK1_12310.
Uroporphyrinogen III <=> Precorrin 2. 2 S-Adenosyl-L-methionine + Uroporphyrinogen III <=> 2 S-Adenosyl-L-homocysteine + Precorrin 2 (R03194, EC 2.1.1.107). Catalysed by uroporphyrinogen III methyltransferase / synthase: CK1_12310.
3-Phospho-D-glycerate <=> 3-Phosphonooxypyruvate. 3-Phospho-D-glycerate + NAD+ <=> 3-Phosphonooxypyruvate + NADH + H+ (R01513, EC 1.1.1.95). Catalysed by D-3-phosphoglycerate dehydrogenase / 2-oxoglutarate reductase: CK1_35880.
Glycerone phosphate <=> Methylglyoxal. Glycerone phosphate <=> Methylglyoxal + Orthophosphate (R01016, EC 4.2.3.3). Catalysed by methylglyoxal synthase: CK1_07770.
D-Fructose 6-phosphate <=> D-Fructose 1,6-bisphosphate. Diphosphate + D-Fructose 6-phosphate <=> Orthophosphate + D-Fructose 1,6-bisphosphate (R00764, EC 2.7.1.90). Catalysed by ATP-dependent phosphofructokinase / diphosphate-dependent phosphofructokinase: CK1_17200, CK1_36540.
D-Ribose 5-phosphate <=> 5-Phospho-alpha-D-ribose 1-diphosphate. ATP + D-Ribose 5-phosphate <=> AMP + 5-Phospho-alpha-D-ribose 1-diphosphate (R01049, EC 2.7.6.1). Catalysed by ribose-phosphate pyrophosphokinase: CK1_12820, CK1_16960.
Glutaconyl-1-CoA <=> Crotonoyl-CoA. Glutaconyl-1-CoA <=> Crotonoyl-CoA + CO2 (R03028, EC 1.3.8.6, 7.2.4.5). Catalysed by carboxybiotin decarboxylase: CK1_07290; glutaconyl-CoA/methylmalonyl-CoA decarboxylase subunit gamma: CK1_07280; glutaconyl-CoA/methylmalonyl-CoA decarboxylase subunit delta: CK1_07270.
L-Serine <=> O-Acetyl-L-serine. L-Serine + Acetyl-CoA <=> O-Acetyl-L-serine + CoA (R00586, EC 2.3.1.30). Catalysed by serine O-acetyltransferase: CK1_00280.
Hydrogen sulfide + O-Acetyl-L-serine <=> Acetate + L-Cysteine. O-Acetyl-L-serine + Hydrogen sulfide <=> L-Cysteine + Acetate (R00897, EC 2.5.1.47). Catalysed by cysteine synthase: CK1_24880.
2-Phospho-D-glycerate <=> 3-Phospho-D-glycerate (R01518, EC 5.4.2.12). Catalysed by 2,3-bisphosphoglycerate-independent phosphoglycerate mutase: CK1_34020.
alpha-D-Glucose 6-phosphate <=> beta-D-Fructose 6-phosphate (R02740, EC 5.3.1.9). Catalysed by glucose-6-phosphate isomerase: CK1_11290.
4-Hydroxybenzoate <=> Phenol. 4-Hydroxybenzoate <=> Phenol + CO2 (R01238, EC 4.1.1.61). Catalysed by flavin prenyltransferase: CK1_02120.
Formate <=> CO2. Formate + Coenzyme F420 <=> CO2 + Reduced coenzyme F420 (R10797, EC 1.17.98.3). Catalysed by formate dehydrogenase (coenzyme F420) beta subunit: CK1_05080.
L-Aspartate 4-semialdehyde <=> (2S,4S)-4-Hydroxy-2,3,4,5-tetrahydrodipicolinate. L-Aspartate 4-semialdehyde + Pyruvate <=> (2S,4S)-4-Hydroxy-2,3,4,5-tetrahydrodipicolinate + H2O (R10147, EC 4.3.3.7). Catalysed by 4-hydroxy-tetrahydrodipicolinate synthase: CK1_24390.
Ammonia <=> L-Glutamine. ATP + L-Glutamate + Ammonia <=> ADP + Orthophosphate + L-Glutamine (R00253, EC 6.3.1.2). Catalysed by glutamine synthetase: CK1_18140, CK1_18210, CK1_33440.
Hydrogen sulfide <=> Sulfite. Sulfite + 3 NADH + 3 H+ <=> Hydrogen sulfide + 3 NAD+ + 3 H2O (R10146). Catalysed by anaerobic sulfite reductase subunit C: CK1_28960.
Nitrogen <=> Ammonia. 16 ATP + Nitrogen + 8 Reduced ferredoxin + 8 H+ + 16 H2O <=> 16 Orthophosphate + 16 ADP + 8 Oxidized ferredoxin + 2 Ammonia + Hydrogen (R05185, EC 1.18.6.1). Catalysed by nitrogenase iron protein NifH: CK1_21170.
Thiosulfate <=> Sulfite. Thiosulfate + Cyanide ion <=> Sulfite + Thiocyanate (R01931, EC 2.8.1.1). Catalysed by thiosulfate sulfurtransferase: CK1_08650.
Carbamoyl phosphate <=> Ammonia + CO2. ATP + Ammonia + HCO3- <=> ADP + Carbamoyl phosphate + H2O (R00150, EC 2.7.2.2). Catalysed by carbamate kinase: CK1_22800.
O-Phospho-L-serine <=> L-Serine. O-Phospho-L-serine + H2O <=> L-Serine + Orthophosphate (R00582, EC 3.1.3.3). Catalysed by phosphoserine / homoserine phosphotransferase: CK1_05320.
(R)-Lactate <=> Pyruvate. (R)-Lactate + NAD+ <=> Pyruvate + NADH + H+ (R00704, EC 1.1.1.28). Catalysed by D-lactate dehydrogenase: CK1_11640.
Ethanol <=> Acetaldehyde. Ethanol + NADP+ <=> Acetaldehyde + NADPH + H+ (R00746, EC 1.1.1.2). Catalysed by alcohol dehydrogenase (NADP+): CK1_37840.
Ethanol <=> Acetaldehyde. Ethanol + NAD+ <=> Acetaldehyde + NADH + H+ (R00754, EC 1.1.1.1). Catalysed by acetaldehyde dehydrogenase / alcohol dehydrogenase: CK1_24440.
D-Fructose 1-phosphate <=> Glycerone phosphate. D-Fructose 1-phosphate <=> Glycerone phosphate + D-Glyceraldehyde (R02568, EC 4.1.2.13). Catalysed by fructose-bisphosphate aldolase, class II: CK1_01430, CK1_35770.
alpha-D-Glucose <=> beta-D-Glucose (R01602, EC 5.1.3.3). Catalysed by aldose 1-epimerase: CK1_30800.
beta-D-Glucose <=> beta-D-Glucose 6-phosphate. ATP + beta-D-Glucose <=> ADP + beta-D-Glucose 6-phosphate (R01600, EC 2.7.1.2). Catalysed by glucokinase: CK1_20330.
alpha-D-Glucose <=> alpha-D-Glucose 6-phosphate. ATP + alpha-D-Glucose <=> ADP + alpha-D-Glucose 6-phosphate (R01786, EC 2.7.1.2). Catalysed by glucokinase: CK1_20330.
D-Glucose 1-phosphate <=> alpha-D-Glucose 6-phosphate (R00959, EC 5.4.2.2). Catalysed by phosphoglucomutase: CK1_06220, CK1_35510.
Butanal <=> Butanoyl-CoA. Butanal + CoA + NAD+ <=> Butanoyl-CoA + NADH + H+ (R01172, EC 1.2.1.10). Catalysed by acetaldehyde dehydrogenase / alcohol dehydrogenase: CK1_24440.
myo-Inositol <=> 2,4,6/3,5-Pentahydroxycyclohexanone. myo-Inositol + NAD+ <=> 2,4,6/3,5-Pentahydroxycyclohexanone + NADH + H+ (R01183, EC 1.1.1.18). Catalysed by myo-inositol 2-dehydrogenase / D-chiro-inositol 1-dehydrogenase: CK1_01410, CK1_17990.
2,4,6/3,5-Pentahydroxycyclohexanone <=> 3D-3,5/4-Trihydroxycyclohexane-1,2-dione. 2,4,6/3,5-Pentahydroxycyclohexanone <=> 3D-3,5/4-Trihydroxycyclohexane-1,2-dione + H2O (R02782, EC 4.2.1.44). Catalysed by inosose dehydratase: CK1_01420.
3D-3,5/4-Trihydroxycyclohexane-1,2-dione <=> 5-Deoxy-D-glucuronate. 3D-3,5/4-Trihydroxycyclohexane-1,2-dione + H2O <=> 5-Deoxy-D-glucuronate (R08603, EC 3.7.1.22). Catalysed by 3D-(3,5/4)-trihydroxycyclohexane-1,2-dione acylhydrolase (decyclizing): CK1_01320.
5-Deoxy-D-glucuronate <=> 2-Deoxy-5-keto-D-gluconic acid (R08503, EC 5.3.1.30). Catalysed by 5-deoxy-glucuronate isomerase: CK1_01330.
2-Deoxy-5-keto-D-gluconic acid <=> 2-Deoxy-5-keto-D-gluconic acid 6-phosphate. 2-Deoxy-5-keto-D-gluconic acid + ATP <=> 2-Deoxy-5-keto-D-gluconic acid 6-phosphate + ADP (R05661, EC 2.7.1.92). Catalysed by 5-dehydro-2-deoxygluconokinase: CK1_01310.
Benzoyl phosphate <=> Benzoate. Benzoyl phosphate + H2O <=> Benzoate + Orthophosphate (R01421, EC 3.6.1.7). Catalysed by acylphosphatase: CK1_15480.
L-Homoserine <=> O-Phospho-L-homoserine. ATP + L-Homoserine <=> ADP + O-Phospho-L-homoserine (R01771, EC 2.7.1.39). Catalysed by phosphoserine / homoserine phosphotransferase: CK1_05320.
O-Phospho-L-homoserine <=> L-Threonine. O-Phospho-L-homoserine + H2O <=> L-Threonine + Orthophosphate (R01466, EC 4.2.3.1). Catalysed by threonine synthase: CK1_30810.
L-Threonine <=> Glycine. L-Threonine <=> Glycine + Acetaldehyde (R00751, EC 4.1.2.48). Catalysed by threonine aldolase: CK1_38630.
L-Homoserine <=> L-Aspartate 4-semialdehyde. L-Homoserine + NAD+ <=> L-Aspartate 4-semialdehyde + NADH + H+ (R01773, EC 1.1.1.3). Catalysed by homoserine dehydrogenase: CK1_24240.
L-Homoserine <=> L-Aspartate 4-semialdehyde. L-Homoserine + NADP+ <=> L-Aspartate 4-semialdehyde + NADPH + H+ (R01775, EC 1.1.1.3). Catalysed by homoserine dehydrogenase: CK1_24240.
L-Homoserine <=> O-Succinyl-L-homoserine. Succinyl-CoA + L-Homoserine <=> CoA + O-Succinyl-L-homoserine (R01777, EC 2.3.1.46). Catalysed by homoserine O-succinyltransferase/O-acetyltransferase: CK1_05530.
L-Rhamnulose <=> L-Rhamnulose 1-phosphate. ATP + L-Rhamnulose <=> ADP + L-Rhamnulose 1-phosphate (R03014, EC 2.7.1.5). Catalysed by rhamnulokinase: CK1_37730.
L-Rhamnulose 1-phosphate <=> (S)-Lactaldehyde + Glycerone phosphate. L-Rhamnulose 1-phosphate <=> Glycerone phosphate + (S)-Lactaldehyde (R02263, EC 4.1.2.19). Catalysed by rhamnulose-1-phosphate aldolase: CK1_10900.
(S)-Lactate <=> Pyruvate. (S)-Lactate + NAD+ <=> Pyruvate + NADH + H+ (R00703, EC 1.1.1.27). Catalysed by L-lactate dehydrogenase: CK1_24120.
D-Mannonate <=> D-Fructuronate. D-Mannonate + NAD+ <=> D-Fructuronate + NADH + H+ (R02454, EC 1.1.1.57). Catalysed by fructuronate reductase: CK1_23480.
6-Hydroxyhexanoic acid <=> Adipate semialdehyde. 6-Hydroxyhexanoic acid + NADP+ <=> Adipate semialdehyde + NADPH + H+ (R05231, EC 1.1.1.2). Catalysed by alcohol dehydrogenase (NADP+): CK1_37840.
N-Succinyl-LL-2,6-diaminoheptanedioate <=> LL-2,6-Diaminoheptanedioate. N-Succinyl-LL-2,6-diaminoheptanedioate + H2O <=> Succinate + LL-2,6-Diaminoheptanedioate (R02734, EC 3.5.1.18). Catalysed by succinyl-diaminopimelate desuccinylase: CK1_38700.
LL-2,6-Diaminoheptanedioate <=> meso-2,6-Diaminoheptanedioate (R02735, EC 5.1.1.7). Catalysed by diaminopimelate epimerase: CK1_22910.
L-Fucose <=> L-Fuculose (R03163, EC 5.3.1.25, 5.3.1.3). Catalysed by L-fucose/D-arabinose isomerase: CK1_20510.
L-Fuculose 1-phosphate <=> (S)-Lactaldehyde + Glycerone phosphate. L-Fuculose 1-phosphate <=> Glycerone phosphate + (S)-Lactaldehyde (R02262, EC 4.1.2.17). Catalysed by L-fuculose-phosphate aldolase: CK1_20700.
D-Fructose <=> D-Fructose 1-phosphate. Protein N(pi)-phospho-L-histidine + D-Fructose <=> Protein histidine + D-Fructose 1-phosphate (R03232, EC 2.7.1.202). Catalysed by fructose PTS system EIIBC or EIIC component: CK1_19170.
2-Carboxy-2,5-dihydro-5-oxofuran-2-acetate <=> 2-Oxo-2,3-dihydrofuran-5-acetate. 2-Carboxy-2,5-dihydro-5-oxofuran-2-acetate <=> 2-Oxo-2,3-dihydrofuran-5-acetate + CO2 (R03470, EC 4.1.1.44). Catalysed by 4-carboxymuconolactone decarboxylase: CK1_27790.
D-Allose 6-phosphate <=> D-Allulose 6-phosphate (R09030, EC 5.3.1.6). Catalysed by ribose 5-phosphate isomerase B: CK1_36120.
O-Phospho-L-serine <=> 3-Phosphonooxypyruvate. O-Phospho-L-serine + 2-Oxoglutarate <=> 3-Phosphonooxypyruvate + L-Glutamate (R04173, EC 2.6.1.52). Catalysed by phosphoserine aminotransferase: CK1_35900.
2,3,4,5-Tetrahydrodipicolinate <=> (2S,4S)-4-Hydroxy-2,3,4,5-tetrahydrodipicolinate. 2,3,4,5-Tetrahydrodipicolinate + NAD+ + H2O <=> (2S,4S)-4-Hydroxy-2,3,4,5-tetrahydrodipicolinate + NADH + H+ (R04198, EC 1.17.1.8). Catalysed by 4-hydroxy-tetrahydrodipicolinate reductase: CK1_24380.
2,3,4,5-Tetrahydrodipicolinate <=> (2S,4S)-4-Hydroxy-2,3,4,5-tetrahydrodipicolinate. 2,3,4,5-Tetrahydrodipicolinate + NADP+ + H2O <=> (2S,4S)-4-Hydroxy-2,3,4,5-tetrahydrodipicolinate + NADPH + H+ (R04199, EC 1.17.1.8). Catalysed by 4-hydroxy-tetrahydrodipicolinate reductase: CK1_24380.
N-Succinyl-LL-2,6-diaminoheptanedioate <=> N-Succinyl-2-L-amino-6-oxoheptanedioate. N-Succinyl-LL-2,6-diaminoheptanedioate + 2-Oxoglutarate <=> N-Succinyl-2-L-amino-6-oxoheptanedioate + L-Glutamate (R04475, EC 2.6.1.17). Catalysed by acetylornithine/N-succinyldiaminopimelate aminotransferase: CK1_21260.
Chloroacetaldehyde <=> Chloroacetic acid. Chloroacetaldehyde + NAD+ + H2O <=> Chloroacetic acid + NADH + H+ (R05286, EC 1.2.1.3). Catalysed by aldehyde dehydrogenase (NAD+): CK1_37570.
trans-3-Chloro-2-propene-1-ol <=> trans-3-Chloroallyl aldehyde. trans-3-Chloro-2-propene-1-ol + NAD+ <=> trans-3-Chloroallyl aldehyde + NADH + H+ (R05233, EC 1.1.1.1). Catalysed by acetaldehyde dehydrogenase / alcohol dehydrogenase: CK1_24440.
trans-3-Chloroallyl aldehyde <=> trans-3-Chloroacrylic acid. trans-3-Chloroallyl aldehyde + H2O <=> trans-3-Chloroacrylic acid + 2 H+ (R05237, EC 1.2.1.3). Catalysed by aldehyde dehydrogenase (NAD+): CK1_37570.
cis-3-Chloro-2-propene-1-ol <=> cis-3-Chloroallyl aldehyde. cis-3-Chloro-2-propene-1-ol + NAD+ <=> cis-3-Chloroallyl aldehyde + NADH + H+ (R05234, EC 1.1.1.1). Catalysed by acetaldehyde dehydrogenase / alcohol dehydrogenase: CK1_24440.
cis-3-Chloroallyl aldehyde <=> cis-3-Chloroacrylic acid. cis-3-Chloroallyl aldehyde + H2O <=> cis-3-Chloroacrylic acid + 2 H+ (R05238, EC 1.2.1.3). Catalysed by aldehyde dehydrogenase (NAD+): CK1_37570.
1-Hydroxymethylnaphthalene <=> 1-Naphthaldehyde. 1-Hydroxymethylnaphthalene + NAD+ <=> 1-Naphthaldehyde + NADH + H+ (R06917, EC 1.1.1.1). Catalysed by acetaldehyde dehydrogenase / alcohol dehydrogenase: CK1_24440.
(2-Naphthyl)methanol <=> 2-Naphthaldehyde. (2-Naphthyl)methanol + NAD+ <=> 2-Naphthaldehyde + NADH + H+ (R06927, EC 1.1.1.1). Catalysed by acetaldehyde dehydrogenase / alcohol dehydrogenase: CK1_24440.
2,4-Diamino-6-nitrotoluene <=> 2,4-Diamino-6-hydroxylaminotoluene (R08034, EC 1.2.7.4). Catalysed by anaerobic carbon-monoxide dehydrogenase catalytic subunit: CK1_12690.
Gallate <=> 1,2,3-Trihydroxybenzene. Gallate <=> 1,2,3-Trihydroxybenzene + CO2 (R03247, EC 4.1.1.59). Catalysed by gallate decarboxylase subunit C: CK1_02110; gallate decarboxylase subunit D: CK1_02130.
1D-chiro-Inositol <=> 1-Keto-D-chiro-inositol. 1D-chiro-Inositol + NAD+ <=> 1-Keto-D-chiro-inositol + NADH + H+ (R09951, EC 1.1.1.369). Catalysed by myo-inositol 2-dehydrogenase / D-chiro-inositol 1-dehydrogenase: CK1_01410, CK1_17990.
1-Keto-D-chiro-inositol <=> 2,4,6/3,5-Pentahydroxycyclohexanone (R09952, EC 5.3.99.11). Catalysed by 2-keto-myo-inositol isomerase: CK1_18000.

## Other genes on the map
CK1_37900: Fucose dissimilation pathway protein FucU [K02431; EC 5.1.3.29]
CK1_23540: methylenetetrahydrofolate reductase (NADH) small subunit [K25007]

Name of this pathway: Microbial metabolism in diverse environments - Ruminococcus sp. SR1/5
KEGG pathway rum01120
Class: Pathway map

## Modules complete in this genome
Pentose phosphate pathway, non-oxidative phase, fructose-6P => ribose-5P (M00007)
Phosphate acetyltransferase-acetate kinase pathway, acetyl-CoA => acetate (M00579)
